Lactobacillus plantarum strain RI-405 (Tjmoutinho/Lactobacillus): Vitamin B6 metabolism
Organism: Lactiplantibacillus plantarum
7 reactions and 4 genes.
The model file names no subsystems; reactions are grouped by the subsystem or pathway that their identifiers have in BiGG, VMH, KEGG or MetaCyc, so a group may be only a fragment of its pathway.

reaction | equation | compartment | EC | gene rule | PMID
D-erythrose 4-phosphate:NAD+ oxidoreductase | H2O + NAD + D-Erythrose4-phosphate => NADH + 2 H+ + 4-Phosphoerythronate | cytosol | 1.2.1.72 | 1590_._363_._peg_._502 | -
ATP:pyridoxal 5'-phosphotransferase | ATP + Pyridoxal <=> ADP + Pyridoxal phosphate + H+ | cytosol | 2.7.1.35 | 1590_._363_._peg_._441 | -
O-Phospho-4-hydroxy-L-threonine phospho-lyase (adding water) | H2O + 4-(Phosphonooxy)-threonine => Phosphate + 4-Hydroxy-L-threonine | cytosol | 4.2.3.1 | 1590_._363_._peg_._1005 | -
ATP:pyridoxine 5'-phosphotransferase | ATP + Pyridoxol <=> ADP + H+ + Pyridoxine phosphate | cytosol | 2.7.1.-, 2.7.1.35 | 1590_._363_._peg_._441 | -
ATP:pyridoxal 5'-phosphotransferase | ATP + PM <=> ADP + H+ + Pyridoxamine phosphate | cytosol | 2.7.1.35 | 1590_._363_._peg_._441 | -
O-Phospho-4-hydroxy-L-threonine:2-oxoglutarate aminotransferase | 2-Oxoglutarate + 4-(Phosphonooxy)-threonine <=> L-Glutamate + 2-Oxo-3-hydroxy-4-phosphobutanoate | cytosol | 2.6.1.52 | 1590_._363_._peg_._2557 | -
Pyridoxal 5-phosphate synthase | L-Glutamine + Glyceraldehyde3-phosphate + D-Ribulose5-phosphate => 3 H2O + Phosphate + Pyridoxal phosphate + L-Glutamate + H+ | cytosol | - | - | -